A KEGG organism pathway
Organism: Lentilactobacillus buchneri NRRL B-30929 (Prokaryotes > Bacteria > Bacilli > Lentilactobacillus)
Projected from a reference pathway through KEGG orthologs, so not all of it need apply to this organism.

[Reactions]
Acetyl-CoA => Acetoacetyl-CoA. 2 Acetyl-CoA <=> CoA + Acetoacetyl-CoA (R00238, EC 2.3.1.9). Catalysed by acetyl-CoA C-acetyltransferase: Lbuc_2067, Lbuc_2177.
2-Phosphoglycolate => Glycolate. 2-Phosphoglycolate + H2O <=> Glycolate + Orthophosphate (R01334, EC 3.1.3.18). Catalysed by phosphoglycolate phosphatase: Lbuc_0379, Lbuc_0471.
Glyoxylate + L-Glutamate => 2-Oxoglutarate + Glycine. Glycine + 2-Oxoglutarate <=> Glyoxylate + L-Glutamate (R00372, EC 2.6.1.-). Catalysed by 2-aminoadipate transaminase: Lbuc_2297.
Glyoxylate => Glycine. L-Alanine + Glyoxylate <=> Pyruvate + Glycine (R00369, EC 2.6.1.-). Catalysed by 2-aminoadipate transaminase: Lbuc_2297.
Glycine => L-Serine. 5,10-Methylenetetrahydrofolate + Glycine + H2O <=> Tetrahydrofolate + L-Serine (R00945, EC 2.1.2.1). Catalysed by glycine hydroxymethyltransferase: Lbuc_0858.
Glycine => Ammonia. Glycine + Tetrahydrofolate + NAD+ <=> 5,10-Methylenetetrahydrofolate + Ammonia + CO2 + NADH + H+ (R01221, EC 1.4.1.27). Catalysed by dihydrolipoyl dehydrogenase: Lbuc_0739; glycine cleavage system H protein: Lbuc_2069.
Formate <=> CO2. Formate + NAD+ <=> H+ + CO2 + NADH (R00519, EC 1.17.1.9). Catalysed by formate dehydrogenase: Lbuc_0070.
Glycolaldehyde <=> Glycolate. Glycolaldehyde + NAD+ + H2O <=> Glycolate + NADH + H+ (R01333, EC 1.2.1.21). Catalysed by lactaldehyde dehydrogenase / glycolaldehyde dehydrogenase: Lbuc_0813.
L-Glutamate => L-Glutamine. ATP + L-Glutamate + Ammonia <=> ADP + Orthophosphate + L-Glutamine (R00253, EC 6.3.1.2). Catalysed by glutamine synthetase: Lbuc_1159.
D-Glycerate => 2-Phospho-D-glycerate. D-Glycerate + ATP <=> 2-Phospho-D-glycerate + ADP (R08572, EC 2.7.1.165). Catalysed by glycerate 2-kinase: Lbuc_2364.
4-Hydroxy-2-oxoglutarate <=> Pyruvate + Glyoxylate (R00470, EC 4.1.3.42). Catalysed by 2-dehydro-3-deoxyphosphogluconate aldolase / (4S)-4-hydroxy-2-oxoglutarate aldolase: Lbuc_0081.

[Compounds on the reference map, across all species]
Oxygen; CO2; Ammonia; Pyruvate; Acetyl-CoA; L-Glutamate; 2-Oxoglutarate; Hydrogen peroxide; Oxaloacetate; Glycine; Succinate; Glyoxylate; Formate; L-Glutamine; L-Serine; Succinyl-CoA; Propanoyl-CoA; Butanoyl-CoA; (S)-Malate; Citrate; Glycolate; Hydroxypyruvate; 3-Phospho-D-glycerate; Oxalate; D-Glycerate; Glycolaldehyde; Isocitrate; Oxalyl-CoA; Acetoacetyl-CoA; cis-Aconitate; meso-Tartaric acid; (S)-Methylmalonyl-CoA; Formyl-CoA; Crotonoyl-CoA; Pentanoyl-CoA; (R,R)-Tartaric acid; Dihydroxyfumarate; 2-Phosphoglycolate; 4-Hydroxy-2-oxoglutarate; 2-Hydroxy-3-oxopropanoate; D-Ribulose 1,5-bisphosphate; (R)-Methylmalonyl-CoA; Ethylene glycol; 3-Ethylmalate; 3-Oxalomalate; 3-Propylmalate; Formyl phosphate; 2-Hydroxy-3-oxoadipate; 2-Hydroxy-3-oxosuccinate; trans-2,3-Epoxysuccinate; (R)-3-Hydroxybutanoyl-CoA; L-Malyl-CoA; L-erythro-3-Methylmalyl-CoA; 2-Methylfumaryl-CoA; N-Formylderivatives; (2S)-Ethylmalonyl-CoA; (2S)-Methylsuccinyl-CoA; (2R)-Ethylmalonyl-CoA

This pathway is Glyoxylate and dicarboxylate metabolism - Lentilactobacillus buchneri NRRL B-30929.
KEGG pathway lbh00630
Class: Metabolism > Carbohydrate metabolism
